KBase model GCF_001281115.1: Fatty acid biosynthesis
Organism: Arthrobacter sp. 'calajunan'
28 reactions and 24 genes.
The model file names no subsystems; reactions are grouped by the subsystem or pathway that their identifiers have in BiGG, VMH, KEGG or MetaCyc, so a group may be only a fragment of its pathway.

- NADPH + 2 H+ + But-2-enoyl-[acyl-carrier protein] -> NADP + Butyryl-ACP in the cytosol. Butyryl-[acyl-carrier protein]:malonyl-CoA C-acyltransferase(decarboxylating, oxoacyl- and enoyl-reducing and thioester-hydrolysing) (EC 1.3.1.10), encoded by AFL94_RS07965.
- Butyryl-ACP + Malonyl-acyl-carrierprotein- -> CO2 + 3-Oxohexanoyl-[acp] + ACP in the cytosol. butyryl-[acyl-carrier protein]:malonyl-[acyl-carrier-protein] C-acyltransferase (decarboxylating) (EC 2.3.1.179, 2.3.1.180, 2.3.1.41), encoded by AFL94_RS14595 and AFL94_RS07810.
- NADP + D-3-Hydroxyhexanoyl-[acp] <-> NADPH + 3-Oxohexanoyl-[acp] in the cytosol. (3R)-3-Hydroxyhexanoyl-[acyl-carrier-protein]:NADP+ oxidoreductase (EC 1.1.1.100, 2.3.1.85, 2.3.1.86), encoded by AFL94_RS03125 and AFL94_RS15785 and AFL94_RS08085 and AFL94_RS09215 and AFL94_RS17595 and AFL94_RS16390 and AFL94_RS01445 and AFL94_RS03775 and AFL94_RS05095 and AFL94_RS07960 and AFL94_RS17120.
- CoA + H+ + hexadecanoyl-acp <-> Palmitoyl-CoA + ACP in the cytosol. [Acyl-carrier-protein] acetyltransferase, encoded by AFL94_RS07800.
- H+ + Malonyl-CoA + ACP <-> CoA + Malonyl-acyl-carrierprotein- in the cytosol. Malonyl-CoA:[acyl-carrier-protein] S-malonyltransferase (EC 2.3.1.39, 2.3.1.85, 2.3.1.86), encoded by AFL94_RS07800.
- H+ + Hexanoyl-ACP + Malonyl-acyl-carrierprotein- -> CO2 + 3-oxooctanoyl-acp + ACP in the cytosol. hexanoyl-[acyl-carrier protein]:malonyl-[acyl-carrier-protein] C-acyltransferase (decarboxylating) (EC 2.3.1.179, 2.3.1.180, 2.3.1.41), encoded by AFL94_RS14595 and AFL94_RS07810.
- NADP + (R)-3-Hydroxyoctanoyl-[acyl-carrier protein] <-> NADPH + H+ + 3-oxooctanoyl-acp in the cytosol. (3R)-3-Hydroxyoctanoyl-[acyl-carrier-protein]:NADP+ oxidoreductase (EC 1.1.1.100, 2.3.1.85, 2.3.1.86), encoded by AFL94_RS03125 and AFL94_RS15785 and AFL94_RS05095 and AFL94_RS09215 and AFL94_RS17595 and AFL94_RS16390 and AFL94_RS01445 and AFL94_RS03775 and AFL94_RS08085 and AFL94_RS07960 and AFL94_RS17120.
- Acetyl-CoA + ACP <-> CoA + Acetyl-ACP in the cytosol. acetyl-CoA:[acyl-carrier-protein] S-acetyltransferase (EC 2.3.1.179, 2.3.1.180, 2.3.1.38), encoded by AFL94_RS14595 and AFL94_RS07810.
- Malonyl-acyl-carrierprotein- + Acetyl-ACP -> CO2 + Acetoacetyl-ACP + ACP in the cytosol. Acyl-[acyl-carrier-protein]:malonyl-[acyl-carrier-protein] C-acyltransferase (decarboxylating) (EC 2.3.1.179, 2.3.1.180, 2.3.1.41), encoded by AFL94_RS14595 and AFL94_RS07810.
- NADP + (R)-3-Hydroxybutanoyl-[acyl-carrier protein] <-> NADPH + Acetoacetyl-ACP in the cytosol. (3R)-3-Hydroxybutanoyl-[acyl-carrier protein]:NADP+ oxidoreductase (EC 1.1.1.100, 2.3.1.85, 2.3.1.86), encoded by AFL94_RS03125 and AFL94_RS15785 and AFL94_RS05095 and AFL94_RS09215 and AFL94_RS17595 and AFL94_RS16390 and AFL94_RS01445 and AFL94_RS03775 and AFL94_RS08085 and AFL94_RS07960 and AFL94_RS17120.
- H2O + 2 NADP + CO2 + Myristoyl-ACP + ACP -> 2 NADPH + 2 H+ + Dodecanoyl-ACP + Malonyl-acyl-carrierprotein- in the cytosol. fatty-acyl-ACP synthase (n-C14:0ACP), mitochondrial, no gene assigned.
- Dodecanoyl-ACP + Malonyl-acyl-carrierprotein- -> CO2 + 3-oxotetradecanoyl-acp + ACP in the cytosol. dodecanoyl-[acyl-carrier-protein]:malonyl-[acyl-carrier-protein] C-acyltransferase (decarboxylating) (EC 2.3.1.179, 2.3.1.180, 2.3.1.41), encoded by AFL94_RS14595 and AFL94_RS07810.
- NADP + HMA <-> NADPH + 3-oxotetradecanoyl-acp in the cytosol. (3R)-3-Hydroxytetradecanoyl-[acyl-carrier-protein]:NADP+ oxidoreductase (EC 1.1.1.100, 2.3.1.85, 2.3.1.86), encoded by AFL94_RS03125 and AFL94_RS15785 and AFL94_RS05095 and AFL94_RS09215 and AFL94_RS17595 and AFL94_RS16390 and AFL94_RS01445 and AFL94_RS03775 and AFL94_RS08085 and AFL94_RS07960 and AFL94_RS17120.
- Decanoyl-ACP + Malonyl-acyl-carrierprotein- -> CO2 + 3-oxododecanoyl-acp + ACP in the cytosol. Decanoyl-[acyl-carrier protein]:malonyl-[acyl-carrier-protein] C-acyltransferase (decarboxylating) (EC 2.3.1.179, 2.3.1.180, 2.3.1.41), encoded by AFL94_RS14595 and AFL94_RS07810.
- NADP + D-3-Hydroxydodecanoyl-[acp] <-> NADPH + 3-oxododecanoyl-acp in the cytosol. (3R)-3-Hydroxydodecanoyl-[acyl-carrier-protein]:NADP+ oxidoreductase (EC 1.1.1.100, 2.3.1.85, 2.3.1.86), encoded by AFL94_RS03125 and AFL94_RS15785 and AFL94_RS05095 and AFL94_RS09215 and AFL94_RS17595 and AFL94_RS16390 and AFL94_RS01445 and AFL94_RS03775 and AFL94_RS08085 and AFL94_RS07960 and AFL94_RS17120.
- Myristoyl-ACP + Malonyl-acyl-carrierprotein- -> CO2 + 3-oxohexadecanoyl-acp + ACP in the cytosol. Tetradecanoyl-[acyl-carrier protein]:malonyl-[acyl-carrier-protein] C-acyltransferase (decarboxylating) (EC 2.3.1.179, 2.3.1.180, 2.3.1.41), encoded by AFL94_RS14595 and AFL94_RS07810.
- NADP + R-3-hydroxypalmitoyl-acyl-carrierprotein- <-> NADPH + 3-oxohexadecanoyl-acp in the cytosol. (3R)-3-Hydroxypalmitoyl-[acyl-carrier-protein]:NADP+ oxidoreductase (EC 1.1.1.100, 2.3.1.85, 2.3.1.86), encoded by AFL94_RS03125 and AFL94_RS15785 and AFL94_RS08085 and AFL94_RS09215 and AFL94_RS17595 and AFL94_RS16390 and AFL94_RS01445 and AFL94_RS03775 and AFL94_RS05095 and AFL94_RS07960 and AFL94_RS17120.
- Octanoyl-ACP + Malonyl-acyl-carrierprotein- -> CO2 + 3-oxodecanoyl-acp + ACP in the cytosol. Octanoyl-[acyl-carrier protein]:malonyl-[acyl-carrier-protein] C-acyltransferase (decarboxylating) (EC 2.3.1.179, 2.3.1.180, 2.3.1.41), encoded by AFL94_RS14595 and AFL94_RS07810.
- NADP + (R)-3-Hydroxydecanoyl-[acyl-carrier protein] <-> NADPH + H+ + 3-oxodecanoyl-acp in the cytosol. (3R)-3-Hydroxydecanoyl-[acyl-carrier-protein]:NADP+ oxidoreductase (EC 1.1.1.100, 2.3.1.85, 2.3.1.86), encoded by AFL94_RS03125 and AFL94_RS15785 and AFL94_RS08085 and AFL94_RS09215 and AFL94_RS17595 and AFL94_RS16390 and AFL94_RS01445 and AFL94_RS03775 and AFL94_RS05095 and AFL94_RS07960 and AFL94_RS17120.
- ATP + H2CO3 + Holo-[carboxylase] <-> ADP + Phosphate + H+ + Carboxybiotin-carboxyl-carrier protein in the cytosol. biotin-carboxyl-carrier-protein:carbon-dioxide ligase (ADP-forming) (EC 6.3.4.14), encoded by AFL94_RS03900 and AFL94_RS03070.
- NADPH + 2 H+ + (2E)-Tetradecenoyl-[acp] -> NADP + Myristoyl-ACP in the cytosol. Tetradecanoyl-[acyl-carrier protein]:malonyl-CoA C-acyltransferase(decarboxylating, oxoacyl- and enoyl-reducing and thioester-hydrolysing) (EC 1.3.1.10, 2.3.1.85), encoded by AFL94_RS07965.
- NADPH + 2 H+ + (2E)-Decenoyl-[acp] -> NADP + Decanoyl-ACP in the cytosol. Decanoyl-[acyl-carrier protein]:malonyl-CoA C-acyltransferase(decarboxylating, oxoacyl- and enoyl-reducing and thioester-hydrolysing) (EC 1.3.1.10, 2.3.1.85), encoded by AFL94_RS07965.
- ATP + CoA + hexadecenoate -> PPi + AMP + Hexadecenoyl-CoA in the cytosol. fatty-acid--CoA ligase (hexadecenoate), peroxisomal, encoded by AFL94_RS16115 and AFL94_RS14790 and AFL94_RS05670 and AFL94_RS14490 and AFL94_RS03700 and AFL94_RS16985 and AFL94_RS15305.
- NADPH + H+ + (2E)-Hexenoyl-[acp] -> NADP + Hexanoyl-ACP in the cytosol. Hexanoyl-[acyl-carrier protein]:oxoacyl- and enoyl-reducing and thioester-hydrolysing) (EC 1.3.1.10, 1.3.1.39, 2.3.1.85), encoded by AFL94_RS07965.
- ATP + CoA + Palmitate -> PPi + AMP + H+ + Palmitoyl-CoA in the cytosol. Palmitate:CoA ligase (AMP-forming) (EC 6.2.1.3), encoded by AFL94_RS14490 and AFL94_RS16115 and AFL94_RS14790 and AFL94_RS05670 and AFL94_RS16985 and AFL94_RS03700 and AFL94_RS15305.
- NADPH + H+ + (2E)-Hexadecenoyl-[acp] -> NADP + hexadecanoyl-acp in the cytosol. Hexadecanoyl-[acyl-carrier protein:malonyl-CoA C-acyltransferase(decarboxylating, oxoacyl- and enoyl-reducing and thioester-hydrolysing) (EC 1.3.1.10, 2.3.1.85), encoded by AFL94_RS07965.
- NADPH + 2 H+ + (2E)-Dodecenoyl-[acp] -> NADP + Dodecanoyl-ACP in the cytosol. Dodecanoyl-[acyl-carrier protein]: malonyl-CoA C-acyltransferase(decarboxylating, oxoacyl- and enoyl-reducing and thioester-hydrolysing) (EC 1.3.1.10, 1.3.1.39, 2.3.1.85), encoded by AFL94_RS07965.
- NADPH + H+ + (2E)-Octenoyl-[acp] -> NADP + Octanoyl-ACP in the cytosol. Octanoyl-[acyl-carrier protein]:malonyl-CoA C-acyltransferase(decarboxylating, oxoacyl- and enoyl-reducing and thioester-hydrolysing) (EC 1.3.1.10, 1.3.1.39, 2.3.1.85), encoded by AFL94_RS07965.